Valine, leucine and isoleucine degradation in Blautia obeum ATCC 29174
Subsystem of . (ModelSEED/MicrobiomeNotebooks), a genome-scale metabolic model of Blautia obeum ATCC 29174. It holds 4 reactions and 3 genes.
The model file names no subsystems; reactions are grouped by the subsystem or pathway that their identifiers have in BiGG, VMH, KEGG or MetaCyc, so a group may be only a fragment of its pathway.

reaction | equation | compartment | EC | gene rule | PMID
rxn01355_c0: Propanoyl-CoA:carbon-dioxide ligase (ADP-forming) | ATP + Propionyl-CoA + H2CO3 -> ADP + Phosphate + H+ + D-methylmalonyl-CoA | cytosol | 6.4.1.3 | ADFNDI_09350 | -
rxn01575_c0: L-Isoleucine:2-oxoglutarate aminotransferase | 2-Oxoglutarate + L-Isoleucine <-> L-Glutamate + 3MOP | cytosol | 2.6.1.42 | ADFNDI_11055 or ADFNDI_11755 | -
rxn00903_c0: L-Valine:2-oxoglutarate aminotransferase | 2-Oxoglutarate + L-Valine <-> L-Glutamate + 3-Methyl-2-oxobutanoate | cytosol | 2.6.1.42, 2.6.1.6 | ADFNDI_11055 or ADFNDI_11755 | -
rxn00806_c0: L-Leucine:2-oxoglutarate aminotransferase | 2-Oxoglutarate + L-Leucine <-> L-Glutamate + 4MOP | cytosol | 2.6.1.42, 2.6.1.6, 2.6.1.67 | ADFNDI_11055 or ADFNDI_11755 | -